Generated from BioCyc Pathway/Genome Database (SystemsBioinformatics/pub-data): NAD salvage pathway I (PNC VI cycle)
Organism: Pseudomonas putida KT2440
5 reactions and 1 gene.

1. NMNNUCLEOSID-RXN-NICOTINAMIDE_NUCLEOTIDE/WATER//CPD-15318/NIACINAMIDE/PROTON.60., EC 3.2.2.14
   beta-nicotinamide D-ribonucleotide + H2O => nicotinamide + alpha-D-ribose 5-phosphate + H+  (CCO-CYTOSOL)
   Note: BIOCYC: NMNNUCLEOSID-RXN

2. Nicotinamide amidohydrolase, EC 3.5.1.19
   nicotinamide + H2O => nicotinate + ammonium  (CCO-CYTOSOL)
   Note: BIOCYC: NICOTINAMID-RXN

3. Nicotinate D-ribonucleotide:pyrophosphate phosphoribosyltransferase, EC 6.3.4.21
   nicotinate + 5-phospho-alpha-D-ribose 1-diphosphate + H2O + ATP => beta-nicotinate D-ribonucleotide + phosphate + ADP + diphosphate  (CCO-CYTOSOL)
   Genes: PP_4868
   Note: BIOCYC: NICOTINATEPRIBOSYLTRANS-RXN

4. NMNNUCLEOSID-RXN-NICOTINAMIDE_NUCLEOTIDE/WATER//CPD-16551/NIACINAMIDE/PROTON.60., EC 3.2.2.14
   beta-nicotinamide D-ribonucleotide + H2O => nicotinamide + beta-D-ribose 5-phosphate + H+  (CCO-CYTOSOL)
   Note: BIOCYC: NMNNUCLEOSID-RXN

5. Nicotinamide D-ribonucleotide phosphoribohydrolase, EC 3.2.2.14
   beta-nicotinamide D-ribonucleotide + H2O => D-ribofuranose 5-phosphate + nicotinamide + H+  (CCO-CYTOSOL)
   Note: BIOCYC: NMNNUCLEOSID-RXN